Pathway: Carbon metabolism - Hylobates moloch (silvery gibbon)
KEGG pathway hmh01200
Organism: Hylobates moloch (silvery gibbon) (Eukaryotes > Animals > Mammals > Primates)
Genes are placed on KEGG's reference pathway by orthology. The organism may not use every step.
Class: Pathway map

Pentose phosphate pathway (Pentose phosphate cycle) (module M00004, complete in this genome):
Step 1: beta-D-Glucose 6-phosphate => D-Glucono-1,5-lactone 6-phosphate. beta-D-Glucose 6-phosphate + NADP+ <=> D-Glucono-1,5-lactone 6-phosphate + NADPH + H+ (R02736, EC 1.1.1.363, 1.1.1.49). Catalysed by glucose-6-phosphate 1-dehydrogenase: G6PD (116811227); hexose-6-phosphate dehydrogenase: H6PD (116812882). Alternatively: beta-D-Glucose 6-phosphate + NAD+ <=> D-Glucono-1,5-lactone 6-phosphate + NADH + H+ (R10907, EC 1.1.1.363). Catalysed by glucose-6-phosphate 1-dehydrogenase: G6PD.
Step 2: D-Glucono-1,5-lactone 6-phosphate => 6-Phospho-D-gluconate. D-Glucono-1,5-lactone 6-phosphate + H2O <=> 6-Phospho-D-gluconate (R02035, EC 3.1.1.31). Catalysed by 6-phosphogluconolactonase: PGLS (116478674); hexose-6-phosphate dehydrogenase: H6PD.
Step 3: 6-Phospho-D-gluconate => D-Ribulose 5-phosphate. 6-Phospho-D-gluconate + NADP+ <=> D-Ribulose 5-phosphate + CO2 + NADPH + H+ (R01528, EC 1.1.1.44). Catalysed by 6-phosphogluconate dehydrogenase: PGD (116812900). Alternatively: 6-Phospho-D-gluconate + NAD+ <=> D-Ribulose 5-phosphate + CO2 + NADH + H+ (R10221, EC 1.1.1.343). Catalysed by 6-phosphogluconate dehydrogenase: PGD.
Step 4: D-Ribulose 5-phosphate <=> D-Xylulose 5-phosphate (R01529, EC 5.1.3.1). Catalysed by ribulose-phosphate 3-epimerase: RPE (116484135), RPEL1 (116810373).
Step 5: From the product of step 3: D-Ribulose 5-phosphate <=> D-Ribose 5-phosphate. D-Ribose 5-phosphate <=> D-Ribulose 5-phosphate (R01056, EC 5.3.1.6). Catalysed by ribose 5-phosphate isomerase A: RPIA (116483225).
Step 6: D-Ribose 5-phosphate + D-Xylulose 5-phosphate <=> Sedoheptulose 7-phosphate + D-Glyceraldehyde 3-phosphate. Sedoheptulose 7-phosphate + D-Glyceraldehyde 3-phosphate <=> D-Ribose 5-phosphate + D-Xylulose 5-phosphate (R01641, EC 2.2.1.1). Catalysed by transketolase: 116470342, TKT (116473375), TKTL2 (116480249), TKTL1 (116811228).
Step 7: Sedoheptulose 7-phosphate + D-Glyceraldehyde 3-phosphate <=> D-Erythrose 4-phosphate + D-Fructose 6-phosphate (R08575, EC 2.2.1.2). Catalysed by transaldolase: TALDO1 (116466588).
Step 8: D-Erythrose 4-phosphate + D-Xylulose 5-phosphate <=> D-Fructose 6-phosphate + D-Glyceraldehyde 3-phosphate. D-Fructose 6-phosphate + D-Glyceraldehyde 3-phosphate <=> D-Erythrose 4-phosphate + D-Xylulose 5-phosphate (R01067, EC 2.2.1.1). Catalysed by transketolase: 116470342, TKT, TKTL2, TKTL1.
Step 9: D-Fructose 6-phosphate <=> alpha-D-Glucose 6-phosphate. alpha-D-Glucose 6-phosphate <=> D-Fructose 6-phosphate (R13199, EC 5.3.1.9). Catalysed by glucose-6-phosphate isomerase: GPI (116478870).
Step 10: alpha-D-Glucose 6-phosphate <=> beta-D-Glucose 6-phosphate (R02739, EC 5.3.1.9). Catalysed by glucose-6-phosphate isomerase: GPI.

Glycolysis (Embden-Meyerhof pathway), glucose => pyruvate (module M00001, complete in this genome):
Step 1: alpha-D-Glucose => alpha-D-Glucose 6-phosphate. ATP + alpha-D-Glucose <=> ADP + alpha-D-Glucose 6-phosphate (R01786, EC 2.7.1.1, 2.7.1.2). Catalysed by hexokinase: HKDC1 (116458837), HK1 (116458853), HK3 (116471905), HK2 (116483233); glucokinase: GCK (116812491). Alternatively: alpha-D-Glucose + ADP <=> alpha-D-Glucose 6-phosphate + AMP (R09085, EC 2.7.1.147). Catalysed by ADP-dependent glucokinase: ADPGK (116482626).
Step 2: alpha-D-Glucose 6-phosphate <=> D-Fructose 6-phosphate. Reaction R13199 (GPI), as in step 9 of module M00004.
Step 3: D-Fructose 6-phosphate => D-Fructose 1,6-bisphosphate. ATP + D-Fructose 6-phosphate <=> ADP + D-Fructose 1,6-bisphosphate (R00756, EC 2.7.1.11). Catalysed by 6-phosphofructokinase 1: PFKM (116461895), PFKP (116474475), PFKL (116482273).
Step 4: D-Fructose 1,6-bisphosphate <=> Glycerone phosphate + D-Glyceraldehyde 3-phosphate (R01068, EC 4.1.2.13). Catalysed by fructose-bisphosphate aldolase, class I: ALDOA (116470223), ALDOC (116474610), ALDOB (116475345).
Step 5: Glycerone phosphate <=> D-Glyceraldehyde 3-phosphate. D-Glyceraldehyde 3-phosphate <=> Glycerone phosphate (R01015, EC 5.3.1.1). Catalysed by triosephosphate isomerase (TIM): TPI1 (116472608).
Step 6: D-Glyceraldehyde 3-phosphate <=> 3-Phospho-D-glyceroyl phosphate. D-Glyceraldehyde 3-phosphate + Orthophosphate + NAD+ <=> 3-Phospho-D-glyceroyl phosphate + NADH + H+ (R01061, EC 1.2.1.12). Catalysed by glyceraldehyde 3-phosphate dehydrogenase (phosphorylating): 116462258, GAPDH (116472585), 116479914, 116810659, 116811200.
Step 7: 3-Phospho-D-glyceroyl phosphate <=> 3-Phospho-D-glycerate. ATP + 3-Phospho-D-glycerate <=> ADP + 3-Phospho-D-glyceroyl phosphate (R01512, EC 2.7.2.3). Catalysed by phosphoglycerate kinase: PGK2 (116459728), PGK1 (116811825).
Step 8: 3-Phospho-D-glycerate <=> 2-Phospho-D-glycerate. 2-Phospho-D-glycerate <=> 3-Phospho-D-glycerate (R01518, EC 5.4.2.11). Catalysed by 2,3-bisphosphoglycerate-dependent phosphoglycerate mutase: PGAM1 (116456580), 116468991, PGAM2 (116812498).
Step 9: 2-Phospho-D-glycerate <=> Phosphoenolpyruvate. 2-Phospho-D-glycerate <=> Phosphoenolpyruvate + H2O (R00658, EC 4.2.1.11). Catalysed by enolase 1/2/3: ENO3 (116458295), ENO2 (116472606), ENO1 (116812876); enolase 4: ENO4 (116483118).
Step 10: Phosphoenolpyruvate => Pyruvate. ATP + Pyruvate <=> ADP + Phosphoenolpyruvate (R00200, EC 2.7.1.40). Catalysed by pyruvate kinase: 116467945, PKM (116481819); pyruvate kinase isozymes R/L: PKLR (116469318).

Citrate cycle (TCA cycle, Krebs cycle) (module M00009, complete in this genome):
Step 1: Acetyl-CoA + Oxaloacetate <=> Citrate. Citrate + CoA <=> Acetyl-CoA + H2O + Oxaloacetate (R00351, EC 2.3.3.1). Catalysed by citrate synthase: CS (116480914).
Step 2: Citrate => Isocitrate. Citrate <=> cis-Aconitate + H2O (R01325, EC 4.2.1.3). Catalysed by aconitate hydratase: ACO2 (116458932), ACO1 (116475113). Then: Isocitrate <=> cis-Aconitate + H2O (R01900, EC 4.2.1.3). Catalysed by aconitate hydratase: ACO2, ACO1. Alternatively: Citrate <=> Isocitrate (R01324, EC 4.2.1.3). Catalysed by aconitate hydratase: ACO2, ACO1.
Step 3: Isocitrate => 2-Oxoglutarate. Isocitrate + NADP+ <=> Oxalosuccinate + NADPH + H+ (R01899, EC 1.1.1.42). Catalysed by isocitrate dehydrogenase: 116471056, IDH2 (116482478), IDH1 (116810376). Then: Oxalosuccinate <=> 2-Oxoglutarate + CO2 (R00268, EC 1.1.1.42). Catalysed by isocitrate dehydrogenase: 116471056, IDH2, IDH1. Alternatively: Isocitrate + NADP+ <=> 2-Oxoglutarate + CO2 + NADPH + H+ (R00267, EC 1.1.1.42). Catalysed by isocitrate dehydrogenase: 116471056, IDH2, IDH1. Alternatively: Isocitrate + NAD+ <=> 2-Oxoglutarate + CO2 + NADH + H+ (R00709, EC 1.1.1.41). Catalysed by isocitrate dehydrogenase (NAD+): IDH3B (116461216), 116476429, IDH3A (116482601), IDH3G (116812180).
Step 4: 2-Oxoglutarate + Enzyme N6-(lipoyl)lysine => [Dihydrolipoyllysine-residue succinyltransferase] S-succinyldihydrolipoyllysine. 2-Oxoglutarate + Thiamin diphosphate <=> 3-Carboxy-1-hydroxypropyl-ThPP + CO2 (R00621, EC 1.2.4.2). Catalysed by 2-oxoglutarate dehydrogenase E1 component: OGDHL (116460917), OGDH (116812481). Then: 3-Carboxy-1-hydroxypropyl-ThPP + Enzyme N6-(lipoyl)lysine <=> [Dihydrolipoyllysine-residue succinyltransferase] S-succinyldihydrolipoyllysine + Thiamin diphosphate (R03316, EC 1.2.4.2). Catalysed by 2-oxoglutarate dehydrogenase E1 component: OGDHL, OGDH. Alternatively: 2-Oxoglutarate + Enzyme N6-(lipoyl)lysine <=> [Dihydrolipoyllysine-residue succinyltransferase] S-succinyldihydrolipoyllysine + CO2 (R01700, EC 1.2.4.2). Catalysed by 2-oxoglutarate dehydrogenase E1 component: OGDHL, OGDH.
Step 5: [Dihydrolipoyllysine-residue succinyltransferase] S-succinyldihydrolipoyllysine => Succinyl-CoA + Enzyme N6-(dihydrolipoyl)lysine. Succinyl-CoA + Enzyme N6-(dihydrolipoyl)lysine <=> CoA + [Dihydrolipoyllysine-residue succinyltransferase] S-succinyldihydrolipoyllysine (R02570, EC 2.3.1.61). Catalysed by 2-oxoglutarate dehydrogenase E2 component (dihydrolipoamide succinyltransferase): 116469879, DLST (116484543).
Step 6: Enzyme N6-(dihydrolipoyl)lysine => Enzyme N6-(lipoyl)lysine. Enzyme N6-(dihydrolipoyl)lysine + NAD+ <=> Enzyme N6-(lipoyl)lysine + NADH + H+ (R07618, EC 1.8.1.4). Catalysed by dihydrolipoyl dehydrogenase: DLD (116814237).
Step 7: Succinyl-CoA <=> Succinate. GTP + Succinate + CoA <=> GDP + Orthophosphate + Succinyl-CoA (R00432, EC 6.2.1.4). Catalysed by succinyl-CoA synthetase alpha subunit: SUCLG1 (116483344); succinyl-CoA synthetase beta subunit: SUCLG2 (116466640), SUCLA2 (116467253), 116479693. Alternatively: ITP + Succinate + CoA <=> IDP + Orthophosphate + Succinyl-CoA (R00727, EC 6.2.1.4). Catalysed by succinyl-CoA synthetase alpha subunit: SUCLG1; succinyl-CoA synthetase beta subunit: SUCLG2, SUCLA2, 116479693.
Step 8: Succinate <=> Fumarate. Quinone + Succinate <=> Hydroquinone + Fumarate (R02164, EC 1.3.5.1). Catalysed by succinate dehydrogenase (ubiquinone) flavoprotein subunit: SDHA (116456796); succinate dehydrogenase (ubiquinone) iron-sulfur subunit: 116464049, SDHB (116812984); succinate dehydrogenase (ubiquinone) cytochrome b560 subunit: SDHC (116473332); succinate dehydrogenase (ubiquinone) membrane anchor subunit: SDHD (116476941), 116814392.
Step 9: Fumarate <=> (S)-Malate. (S)-Malate <=> Fumarate + H2O (R01082, EC 4.2.1.2). Catalysed by fumarate hydratase, class II: FH (116457929).
Step 10: (S)-Malate <=> Oxaloacetate. (S)-Malate + NAD+ <=> Oxaloacetate + NADH + H+ (R00342, EC 1.1.1.37). Catalysed by malate dehydrogenase: MDH1 (116483800); malate dehydrogenase: MDH2 (116811231).

Glycine cleavage system (module M00621, complete in this genome):
Step 1: Glycine + Lipoylprotein <=> [Protein]-S8-aminomethyldihydrolipoyllysine + CO2 (R03425, EC 1.4.4.2). Catalysed by glycine cleavage system P protein (glycine dehydrogenase): GLDC (116458765).
Step 2: [Protein]-S8-aminomethyldihydrolipoyllysine + Tetrahydrofolate <=> Dihydrolipoylprotein + 5,10-Methylenetetrahydrofolate + Ammonia (R04125, EC 2.1.2.10). Catalysed by glycine cleavage system T protein (aminomethyltransferase): AMT (116473471).
Step 3: Dihydrolipoylprotein => Lipoylprotein. Dihydrolipoylprotein + NAD+ <=> Lipoylprotein + NADH + H+ (R03815, EC 1.8.1.4). Catalysed by dihydrolipoyl dehydrogenase: DLD.
Step 4: From the substrate of step 2: Glycine + Tetrahydrofolate => Ammonia + 5,10-Methylenetetrahydrofolate. Glycine + Tetrahydrofolate + NAD+ <=> 5,10-Methylenetetrahydrofolate + Ammonia + CO2 + NADH + H+ (R01221, EC 1.4.1.27). Catalysed by glycine cleavage system P protein (glycine dehydrogenase): GLDC; dihydrolipoyl dehydrogenase: DLD; glycine cleavage system T protein (aminomethyltransferase): AMT; glycine cleavage system H protein: 116459104, GCSH (116470779), 116481155.

Serine biosynthesis, glycerate-3P => serine (module M00020, complete in this genome):
Step 1: 3-Phospho-D-glycerate => 3-Phosphonooxypyruvate. 3-Phospho-D-glycerate + NAD+ <=> 3-Phosphonooxypyruvate + NADH + H+ (R01513, EC 1.1.1.95). Catalysed by D-3-phosphoglycerate dehydrogenase / 2-oxoglutarate reductase: PHGDH (116469518).
Step 2: 3-Phosphonooxypyruvate => O-Phospho-L-serine. O-Phospho-L-serine + 2-Oxoglutarate <=> 3-Phosphonooxypyruvate + L-Glutamate (R04173, EC 2.6.1.52). Catalysed by phosphoserine aminotransferase: PSAT1 (116475180), 116812637.
Step 3: O-Phospho-L-serine => L-Serine. O-Phospho-L-serine + H2O <=> L-Serine + Orthophosphate (R00582, EC 3.1.3.3). Catalysed by phosphoserine phosphatase: 116812333.

Propanoyl-CoA metabolism, propanoyl-CoA => succinyl-CoA (module M00741, complete in this genome):
Step 1: Propanoyl-CoA => (S)-Methylmalonyl-CoA. ATP + Propanoyl-CoA + HCO3- <=> ADP + Orthophosphate + (S)-Methylmalonyl-CoA (R01859, EC 6.4.1.3). Catalysed by propionyl-CoA carboxylase alpha subunit: PCCA (116467464); propionyl-CoA carboxylase beta subunit: PCCB (116461873).
Step 2: (S)-Methylmalonyl-CoA => (R)-Methylmalonyl-CoA. (R)-Methylmalonyl-CoA <=> (S)-Methylmalonyl-CoA (R02765, EC 5.1.99.1). Catalysed by methylmalonyl-CoA/ethylmalonyl-CoA epimerase: MCEE (116483067).
Step 3: (R)-Methylmalonyl-CoA <=> Succinyl-CoA (R00833, EC 5.4.99.2). Catalysed by methylmalonyl-CoA mutase: MMUT (116459842).

Reductive pentose phosphate cycle (Calvin cycle) (module M00165, partly present):
Step 1: CO2 + D-Ribulose 1,5-bisphosphate => 3-Phospho-D-glycerate. Reaction R00024. No gene is listed for this step.
Step 2: 3-Phospho-D-glycerate <=> 3-Phospho-D-glyceroyl phosphate. Reaction R01512 (PGK2, PGK1), as in step 7 of module M00001.
Step 3: 3-Phospho-D-glyceroyl phosphate <=> D-Glyceraldehyde 3-phosphate. Reaction R01061 (116462258, GAPDH, 116479914, 116810659, 116811200), as in step 6 of module M00001.
Step 4: D-Glyceraldehyde 3-phosphate <=> Glycerone phosphate. Reaction R01015 (TPI1), as in step 5 of module M00001.
Step 5: D-Glyceraldehyde 3-phosphate + Glycerone phosphate <=> D-Fructose 1,6-bisphosphate. Reaction R01068 (ALDOA, ALDOC, ALDOB), as in step 4 of module M00001.
Step 6: D-Fructose 1,6-bisphosphate => D-Fructose 6-phosphate. D-Fructose 1,6-bisphosphate + H2O <=> D-Fructose 6-phosphate + Orthophosphate (R00762, EC 3.1.3.11). Catalysed by fructose-1,6-bisphosphatase I: FBP2 (116475274), FBP1 (116475275).
Step 7: D-Fructose 6-phosphate + D-Glyceraldehyde 3-phosphate <=> D-Erythrose 4-phosphate + D-Xylulose 5-phosphate. Reaction R01067 (116470342, TKT, TKTL2, TKTL1), as in step 8 of module M00004.
Step 8: D-Erythrose 4-phosphate + Glycerone phosphate => Sedoheptulose 1,7-bisphosphate. Sedoheptulose 1,7-bisphosphate <=> Glycerone phosphate + D-Erythrose 4-phosphate (R01829, EC 4.1.2.13). Catalysed by fructose-bisphosphate aldolase, class I: ALDOA, ALDOC, ALDOB.
Step 9: From the product of step 7: D-Erythrose 4-phosphate + D-Fructose 6-phosphate <=> Sedoheptulose 7-phosphate + D-Glyceraldehyde 3-phosphate. Reaction R08575 (TALDO1), as in step 7 of module M00004.
Step 10: From the product of step 8: Sedoheptulose 1,7-bisphosphate => Sedoheptulose 7-phosphate. Reaction R01845. No gene is listed for this step.
Step 11: Sedoheptulose 7-phosphate + D-Glyceraldehyde 3-phosphate <=> D-Ribose 5-phosphate + D-Xylulose 5-phosphate. Reaction R01641 (116470342, TKT, TKTL2, TKTL1), as in step 6 of module M00004.
Step 12: D-Ribose 5-phosphate <=> D-Ribulose 5-phosphate. Reaction R01056 (RPIA), as in step 5 of module M00004.
Step 13: From the product of step 11: D-Xylulose 5-phosphate <=> D-Ribulose 5-phosphate. Reaction R01529 (RPE, RPEL1), as in step 4 of module M00004.
Step 14: D-Ribulose 5-phosphate => D-Ribulose 1,5-bisphosphate. Reaction R01523. No gene is listed for this step.

Photorespiration (module M00532, partly present):
Step 1: D-Ribulose 1,5-bisphosphate => 2-Phosphoglycolate + 3-Phospho-D-glycerate. Reaction R03140. No gene is listed for this step.
Step 2: 2-Phosphoglycolate => Glycolate. 2-Phosphoglycolate + H2O <=> Glycolate + Orthophosphate (R01334, EC 3.1.3.18). Catalysed by phosphoglycolate phosphatase: PGP (116462503).
Step 3: Glycolate + Oxygen <=> Glyoxylate + Hydrogen peroxide (R00475, EC 1.1.3.15). Catalysed by (S)-2-hydroxy-acid oxidase: HAO1 (116461025), HAO2 (116469531).
Step 4: Hydrogen peroxide => Oxygen. 2 Hydrogen peroxide <=> Oxygen + 2 H2O (R00009, EC 1.11.1.6). Catalysed by catalase: CAT (116476366).
Step 5: From the product of step 3: Glyoxylate + L-Glutamate => 2-Oxoglutarate + Glycine. Glycine + 2-Oxoglutarate <=> Glyoxylate + L-Glutamate (R00372, EC 2.6.1.44). Catalysed by alanine-glyoxylate transaminase / (R)-3-amino-2-methylpropionate-pyruvate transaminase: AGXT2 (116456813); alanine-glyoxylate transaminase / serine-glyoxylate transaminase / serine-pyruvate transaminase: AGXT (116809420).
  Alternative to step 5: Glyoxylate => Glycine. L-Alanine + Glyoxylate <=> Pyruvate + Glycine (R00369, EC 2.6.1.44). Catalysed by alanine-glyoxylate transaminase / (R)-3-amino-2-methylpropionate-pyruvate transaminase: AGXT2; alanine-glyoxylate transaminase / serine-glyoxylate transaminase / serine-pyruvate transaminase: AGXT.
Step 6: Glycine => L-Serine. 5,10-Methylenetetrahydrofolate + Glycine + H2O <=> Tetrahydrofolate + L-Serine (R00945, EC 2.1.2.1). Catalysed by glycine hydroxymethyltransferase: SHMT2 (116480874), SHMT1 (116484035).
Step 7: L-Serine + Glyoxylate <=> Hydroxypyruvate + Glycine (R00588, EC 2.6.1.45). Catalysed by alanine-glyoxylate transaminase / serine-glyoxylate transaminase / serine-pyruvate transaminase: AGXT.
Step 8: Hydroxypyruvate => D-Glycerate. Reaction R01388 or R01392. No gene is listed for this step.
Step 9: D-Glycerate => 3-Phospho-D-glycerate. Reaction R01514. No gene is listed for this step.
Step 10: From the product of step 7: Glycine => Ammonia. Reaction R01221 (GLDC, DLD, AMT, 116459104, GCSH, 116481155), as in step 4 of module M00621.

Malonate semialdehyde pathway, propanoyl-CoA => acetyl-CoA (module M00013, partly present):
Step 1: Propanoyl-CoA => Propenoyl-CoA. Electron-transferring flavoprotein + Propanoyl-CoA <=> Reduced electron-transferring flavoprotein + Propenoyl-CoA (R04432, EC 1.3.8.1). Catalysed by butyryl-CoA dehydrogenase: ACADS (116477810). Alternatively: Propanoyl-CoA + Oxygen <=> Propenoyl-CoA + Hydrogen peroxide (R12356, EC 1.3.3.6). Catalysed by acyl-CoA oxidase: ACOX3 (116456701), ACOX1 (116483725).
Step 2: Propenoyl-CoA => 3-Hydroxypropionyl-CoA. 3-Hydroxypropionyl-CoA <=> Propenoyl-CoA + H2O (R03045, EC 4.2.1.17). Catalysed by enoyl-CoA hydratase: ECHS1 (116481644).
Step 3: 3-Hydroxypropionyl-CoA => 3-Hydroxypropanoate. 3-Hydroxypropanoate + CoA <=> 3-Hydroxypropionyl-CoA + H2O (R03158, EC 3.1.2.4). Catalysed by 3-hydroxyisobutyryl-CoA hydrolase: 116456895, HIBCH (116810541).
Step 4: 3-Hydroxypropanoate => 3-Oxopropanoate. Reaction R01608. No gene is listed for this step.
Step 5: 3-Oxopropanoate => Acetyl-CoA. 3-Oxopropanoate + CoA + NAD+ <=> Acetyl-CoA + CO2 + NADH + H+ (R00705, EC 1.2.1.18, 1.2.1.27). Catalysed by malonate-semialdehyde dehydrogenase (acetylating) / methylmalonate-semialdehyde dehydrogenase: ALDH6A1 (116485047). Alternatively: 3-Oxopropanoate + CoA + NADP+ <=> Acetyl-CoA + CO2 + NADPH + H+ (R00706, EC 1.2.1.18). Catalysed by malonate-semialdehyde dehydrogenase (acetylating) / methylmalonate-semialdehyde dehydrogenase: ALDH6A1.

C4-dicarboxylic acid cycle, NAD - malic enzyme type (module M00171, partly present):
Step 1: Phosphoenolpyruvate => Oxaloacetate. Reaction R00345. No gene is listed for this step.
Step 2: Oxaloacetate <=> L-Aspartate. L-Aspartate + 2-Oxoglutarate <=> Oxaloacetate + L-Glutamate (R00355, EC 2.6.1.1). Catalysed by aspartate aminotransferase, cytoplasmic: GOT1 (116456108), GOT1L1 (116461927); aspartate aminotransferase, mitochondrial: GOT2 (116471334).
Step 3: L-Aspartate <=> Oxaloacetate. Reaction R00355 (GOT1, GOT1L1, GOT2), as in step 2 of module M00171.
Step 4: Oxaloacetate <=> (S)-Malate. Reaction R00342 (MDH1, MDH2), as in step 10 of module M00009.
Step 5: (S)-Malate <=> Pyruvate. (S)-Malate + NAD+ <=> Pyruvate + CO2 + NADH + H+ (R00214, EC 1.1.1.38). Catalysed by malate dehydrogenase (oxaloacetate-decarboxylating): ME2 (116468538).
Step 6: Pyruvate <=> L-Alanine. L-Alanine + 2-Oxoglutarate <=> Pyruvate + L-Glutamate (R00258, EC 2.6.1.2). Catalysed by alanine transaminase: GPT2 (116471223), GPT (116813715).
Step 7: L-Alanine <=> Pyruvate. Reaction R00258 (GPT2, GPT), as in step 6 of module M00171.
Step 8: Pyruvate => Phosphoenolpyruvate. Reaction R00206. No gene is listed for this step.

Further reactions:
  Crotonoyl-CoA <=> (S)-3-Hydroxybutanoyl-CoA. (S)-3-Hydroxybutanoyl-CoA <=> Crotonoyl-CoA + H2O (R03026, EC 4.2.1.17). Catalysed by enoyl-CoA hydratase: ECHS1.
  Acetoacetyl-CoA <=> Acetyl-CoA. 2 Acetyl-CoA <=> CoA + Acetoacetyl-CoA (R00238, EC 2.3.1.9). Catalysed by acetyl-CoA C-acetyltransferase: ACAT2 (116473552), ACAT1 (116476896).
  (2S)-Ethylmalonyl-CoA <=> (2R)-Ethylmalonyl-CoA (R09979, EC 5.1.99.1). Catalysed by methylmalonyl-CoA/ethylmalonyl-CoA epimerase: MCEE.
  Pyruvate => Oxaloacetate. ATP + Pyruvate + HCO3- <=> ADP + Orthophosphate + Oxaloacetate (R00344, EC 6.4.1.1). Catalysed by pyruvate carboxylase: PC (116469064).
  D-Glycerate => 2-Phospho-D-glycerate. D-Glycerate + ATP <=> 2-Phospho-D-glycerate + ADP (R08572, EC 2.7.1.165). Catalysed by glycerate 2-kinase: GLYCTK (116473401).
  Acetate => Acetyl-CoA. ATP + Acetate + CoA <=> AMP + Diphosphate + Acetyl-CoA (R00235, EC 6.2.1.1). Catalysed by acetyl-CoA synthetase: ACSS2 (116461056), ACSS1 (116461377).
  Glycerone => Glycerone phosphate. ATP + Glycerone <=> ADP + Glycerone phosphate (R01011, EC 2.7.1.29). Catalysed by triose/dihydroxyacetone kinase / FAD-AMP lyase (cyclizing): TKFC (116468852).
  (S)-Malate <=> Pyruvate + CO2. (S)-Malate + NADP+ <=> Pyruvate + CO2 + NADPH + H+ (R00216, EC 1.1.1.40). Catalysed by malate dehydrogenase (oxaloacetate-decarboxylating)(NADP+): ME1 (116468545), ME3 (116476782).
  D-Ribose 5-phosphate <=> 5-Phospho-alpha-D-ribose 1-diphosphate. ATP + D-Ribose 5-phosphate <=> AMP + 5-Phospho-alpha-D-ribose 1-diphosphate (R01049, EC 2.7.6.1). Catalysed by ribose-phosphate pyrophosphokinase: PRPS1L1 (116809611), PRPS2 (116811518), PRPS1 (116811937).
  2-Oxoglutarate <=> L-Glutamate. L-Glutamate + NADP+ + H2O <=> 2-Oxoglutarate + Ammonia + NADPH + H+ (R00248, EC 1.4.1.3). Catalysed by glutamate dehydrogenase (NAD(P)+): GLUD1 (116460702), 116464926, GLUD2 (116812011).
  Pyruvate => Acetyl-CoA. Pyruvate + CoA + NAD+ <=> Acetyl-CoA + CO2 + NADH + H+ (R00209, EC 1.2.1.104). Catalysed by pyruvate dehydrogenase E1 component subunit alpha: PDHA2 (116457605), PDHA1 (116812281); pyruvate dehydrogenase E1 component subunit beta: PDHB (116469174); dihydrolipoyl dehydrogenase: DLD; pyruvate dehydrogenase E2 component (dihydrolipoyllysine-residue acetyltransferase): DLAT (116476935), 116813255.
  Butanoyl-CoA => Crotonoyl-CoA. Butanoyl-CoA + FAD <=> FADH2 + Crotonoyl-CoA (R01175, EC 1.3.3.6, 1.3.8.1). Catalysed by acyl-CoA oxidase: ACOX3, ACOX1; butyryl-CoA dehydrogenase: ACADS.
  2-Oxoglutarate => Succinyl-CoA. 2-Oxoglutarate + CoA + NAD+ <=> Succinyl-CoA + CO2 + NADH + H+ (R08549, EC 1.2.1.105). Catalysed by 2-oxoglutarate dehydrogenase E1 component: OGDHL, OGDH; dihydrolipoyl dehydrogenase: DLD; 2-oxoglutarate dehydrogenase E2 component (dihydrolipoamide succinyltransferase): 116469879, DLST.
  alpha-D-Glucose 6-phosphate <=> beta-D-Fructose 6-phosphate (R02740, EC 5.3.1.9). Catalysed by glucose-6-phosphate isomerase: GPI.
  L-Serine => Ammonia + Pyruvate. L-Serine <=> Pyruvate + Ammonia (R00220, EC 4.3.1.17, 4.3.1.19). Catalysed by L-serine/L-threonine ammonia-lyase: SDSL (116477874), SDS (116477875).
  Ammonia => Carbamoyl phosphate. 2 ATP + Ammonia + CO2 + H2O <=> 2 ADP + Orthophosphate + Carbamoyl phosphate (R00149, EC 6.3.4.16). Catalysed by carbamoyl-phosphate synthase (ammonia): CPS1 (116810358).
  D-Gluconic acid => 6-Phospho-D-gluconate. ATP + D-Gluconic acid <=> ADP + 6-Phospho-D-gluconate (R01737, EC 2.7.1.12). Catalysed by gluconokinase: IDNK (116475190).
  Formaldehyde => Formate. S-Formylglutathione + H2O <=> Formate + Glutathione (R00527, EC 3.1.2.12). Catalysed by S-formylglutathione hydrolase: ESD (116467251).
  Formaldehyde => Formate. S-(Hydroxymethyl)glutathione + NAD+ <=> S-Formylglutathione + NADH + H+ (R06983, EC 1.1.1.284). Catalysed by S-(hydroxymethyl)glutathione dehydrogenase / alcohol dehydrogenase: ADH5 (116456279).
  D-Glucono-1,5-lactone => D-Gluconic acid. D-Glucono-1,5-lactone + H2O <=> D-Gluconic acid (R01519, EC 3.1.1.17). Catalysed by gluconolactonase: RGN (116811056).

Modules complete in this genome:
  Serine biosynthesis, glycerate-3P => serine (M00020)
  Citrate cycle, first carbon oxidation, oxaloacetate => 2-oxoglutarate (M00010)
  Citrate cycle, second carbon oxidation, 2-oxoglutarate => oxaloacetate (M00011)
  Glycolysis, core module involving three-carbon compounds (M00002)
  Pentose phosphate pathway (Pentose phosphate cycle) (M00004)
  PRPP biosynthesis, ribose-5P => PRPP (M00005)
  Pentose phosphate pathway, oxidative phase, glucose-6P => ribulose-5P (M00006)
  Glycolysis (Embden-Meyerhof pathway), glucose => pyruvate (M00001)
  Pentose phosphate pathway, non-oxidative phase, fructose-6P => ribose-5P (M00007)
  Citrate cycle (TCA cycle, Krebs cycle) (M00009)
  Propanoyl-CoA metabolism, propanoyl-CoA => succinyl-CoA (M00741)
  Glycine cleavage system (M00621)
  Pyruvate oxidation, pyruvate => acetyl-CoA (M00307)
